Roseburia intestinalis L1 82 (maitevs/proyecto_redes): Pyrimidine synthesis
Organism: Roseburia intestinalis
12 reactions and 2 genes.
The model file names no subsystems; reactions are grouped by the subsystem or pathway that their identifiers have in BiGG, VMH, KEGG or MetaCyc, so a group may be only a fragment of its pathway.

reaction | equation | compartment | EC | gene rule | PMID
OROTPT: Orotidine-5'-phosphate pyrophosphate phosphoribosyltransferase | Orotate + 5-Phospho-alpha-D-ribose 1-diphosphate -> Orotidine 5-phosphate + Diphosphate | cytosol | - | 536231.5.698_13.peg | -
URIK10: Cytidine kinase (dCTP:Cytidine) | Cytidine + DCTP -> CMP + DCDP + Proton | cytosol | - | 536231.5.peg.2298 | -
URIK11: Cytidine kinase (dUTP:Cytidine) | Cytidine + DUTP -> CMP + DUDP + Proton | cytosol | - | 536231.5.peg.2298 | -
URIK12: Cytidine kinase (dATP:Cytidine) | Cytidine + DATP -> CMP + DADP + Proton | cytosol | - | 536231.5.peg.2298 | -
URIK13: Cytidine kinase (dGTP:Cytidine) | Cytidine + DGTP -> CMP + DGDP + Proton | cytosol | - | 536231.5.peg.2298 | -
URIK14: Cytidine kinase (dTTP:Cytidine) | Cytidine + DTTP -> CMP + DTDP + Proton | cytosol | - | 536231.5.peg.2298 | -
URIK4: Uridine kinase (UTP:Uridine) | Uridine + UTP -> Proton + UDP + UMP | cytosol | - | 536231.5.peg.2298 | -
URIK5: Uridine kinase (dCTP:Uridine) | DCTP + Uridine -> DCDP + Proton + UMP | cytosol | - | 536231.5.peg.2298 | -
URIK6: Uridine kinase (dUTP:Uridine) | DUTP + Uridine -> DUDP + Proton + UMP | cytosol | - | 536231.5.peg.2298 | -
URIK7: Uridine kinase (dATP:Uridine) | DATP + Uridine -> DADP + Proton + UMP | cytosol | - | 536231.5.peg.2298 | -
URIK8: Uridine kinase (dGTP:Uridine) | DGTP + Uridine -> DGDP + Proton + UMP | cytosol | - | 536231.5.peg.2298 | -
URIK9: Uridine kinase (dTTP:Uridine) | DTTP + Uridine -> DTDP + Proton + UMP | cytosol | - | 536231.5.peg.2298 | -